Pathway: Metabolic pathways - Eumetopias jubatus (Steller sea lion) (part 10 of 15)
KEGG pathway eju01100
Organism: Eumetopias jubatus (Steller sea lion) (Eukaryotes > Animals > Mammals > Carnivora)
Projected from a reference pathway through KEGG orthologs, so not all of it need apply to this organism.

## Further reactions
  UMP <=> UTP. UTP + H2O <=> UMP + Diphosphate (R00662, EC 3.6.1.9, 3.6.1.-). Catalysed by ectonucleotide pyrophosphatase/phosphodiesterase family member 1/3: ENPP1, ENPP3; putative bifunctional nucleoside triphosphate pyrophosphatase / methyltransferase: ASMTL.
  UMP <=> Uridine. UMP + H2O <=> Uridine + Orthophosphate (R00963, EC 3.1.3.5). Catalysed by 5'-nucleotidase: NT5M, NT5C2, NT5C1B, NT5C, NT5DC4, NT5C1A; 5'-nucleotidase: NT5E.
  UMP <=> Uridine. UTP + Uridine <=> UDP + UMP (R00967). Catalysed by uridine kinase: UCK1, UCKL1, UCK2.
  UMP <=> Uridine. GTP + Uridine <=> GDP + UMP (R00968, EC 2.7.1.48). Catalysed by uridine kinase: UCK1, UCKL1, UCK2.
  UMP <=> Uridine. ITP + Uridine <=> IDP + UMP (R00970). Catalysed by uridine kinase: UCK1, UCKL1, UCK2.
  UMP <=> Uridine. dGTP + Uridine <=> dGDP + UMP (R01880). Catalysed by uridine kinase: UCK1, UCKL1, UCK2.
  UMP <=> Uridine. dTTP + Uridine <=> dTDP + UMP (R02097). Catalysed by uridine kinase: UCK1, UCKL1, UCK2.
  UMP <=> Uridine. dCTP + Uridine <=> dCDP + UMP (R02327). Catalysed by uridine kinase: UCK1, UCKL1, UCK2.
  UMP <=> Uridine. dUTP + Uridine <=> dUDP + UMP (R02332). Catalysed by uridine kinase: UCK1, UCKL1, UCK2.
  Riboflavin <=> FMN. FMN + H2O <=> Riboflavin + Orthophosphate (R00548, EC 3.1.3.2). Catalysed by tartrate-resistant acid phosphatase type 5: ACP5 (114197760); low molecular weight phosphotyrosine protein phosphatase: ACP1; lysosomal acid phosphatase: ACP2 (114215359).
  FAD <=> FMN. FAD + H2O <=> AMP + FMN (R00160, EC 3.6.1.9). Catalysed by ectonucleotide pyrophosphatase/phosphodiesterase family member 1/3: ENPP1, ENPP3.
  Thiamin diphosphate <=> Thiamin monophosphate. Thiamin diphosphate + H2O <=> Thiamin monophosphate + Orthophosphate (R00615, EC 3.6.1.15). Catalysed by nucleoside-triphosphatase: NTPCR.
  Thiamin diphosphate <=> Thiamin triphosphate. Thiamin triphosphate + H2O <=> Thiamin diphosphate + Orthophosphate (R00618, EC 3.6.1.28). Catalysed by thiamine-triphosphatase: THTPA (114217876).
  Thiamin diphosphate <=> Thiamin triphosphate. Thiamin diphosphate + ADP <=> Thiamin triphosphate + AMP (R11319, EC 2.7.4.3). Catalysed by adenylate kinase: AK8, AK7, AK4, AK5, AK1, AK2, 114226106.
  1-Phosphatidyl-D-myo-inositol <=> Inositol 1-phosphate. 1-Phosphatidyl-D-myo-inositol + H2O <=> Inositol 1-phosphate + 1,2-Diacyl-sn-glycerol (R03332, EC 3.1.4.11). Catalysed by phosphatidylinositol phospholipase C, gamma-1: PLCG1; phosphatidylinositol phospholipase C, delta: PLCD4, PLCD3, PLCD1; phosphatidylinositol phospholipase C, beta: PLCB1, PLCB4, PLCB3, PLCB2; phosphatidylinositol phospholipase C, gamma-2: PLCG2; phosphatidylinositol phospholipase C, epsilon: PLCE1; phosphatidylinositol phospholipase C, zeta: PLCZ1; phosphatidylinositol phospholipase C, eta: PLCH1, PLCH2.
  Inositol 1-phosphate <=> myo-Inositol. Inositol 1-phosphate + H2O <=> myo-Inositol + Orthophosphate (R01185, EC 3.1.3.25). Catalysed by myo-inositol-1(or 4)-monophosphatase: IMPA2, IMPA1.
  myo-Inositol + CDP-diacylglycerol <=> 1-Phosphatidyl-D-myo-inositol. CDP-diacylglycerol + myo-Inositol <=> CMP + 1-Phosphatidyl-D-myo-inositol (R01802, EC 2.7.8.11). Catalysed by CDP-diacylglycerol--inositol 3-phosphatidyltransferase: CDIPT (114214426).
  1-Phosphatidyl-D-myo-inositol <=> 1-Phosphatidyl-1D-myo-inositol 3-phosphate. ATP + 1-Phosphatidyl-D-myo-inositol <=> ADP + 1-Phosphatidyl-1D-myo-inositol 3-phosphate (R03362, EC 2.7.1.137, 2.7.1.154). Catalysed by phosphatidylinositol 3-kinase: PIK3C3 (114205075); phosphatidylinositol-4-phosphate 3-kinase: PIK3C2A (114219345), PIK3C2G (114221707), PIK3C2B (114221915).
  1-Phosphatidyl-D-myo-inositol <=> 1-Phosphatidyl-1D-myo-inositol 3-phosphate. 1-Phosphatidyl-1D-myo-inositol 3-phosphate + H2O <=> 1-Phosphatidyl-D-myo-inositol + Orthophosphate (R03363, EC 3.1.3.64, 3.1.3.67). Catalysed by myotubularin: MTM1 (114200005); phosphatidylinositol-3,4,5-trisphosphate 3-phosphatase and dual-specificity protein phosphatase PTEN: PTEN (114210280), 114210281.
  1-Phosphatidyl-D-myo-inositol <=> 1-Phosphatidyl-1D-myo-inositol 4-phosphate. 1-Phosphatidyl-1D-myo-inositol 4-phosphate + H2O <=> 1-Phosphatidyl-D-myo-inositol + Orthophosphate (R11680, EC 3.1.3.-). Catalysed by phosphatidylinositol 4-phosphatase: SACM1L (114196381); phosphatidylinositol 4-phosphatase: INPP5F (114223094).
  1-Phosphatidyl-1D-myo-inositol 4-phosphate <=> 1-Phosphatidyl-D-myo-inositol 4,5-bisphosphate. 1-Phosphatidyl-D-myo-inositol 4,5-bisphosphate + H2O <=> 1-Phosphatidyl-1D-myo-inositol 4-phosphate + Orthophosphate (R04404, EC 3.1.3.36). Catalysed by inositol polyphosphate 5-phosphatase INPP5B/F: INPP5B (114217015), OCRL (114223719); inositol polyphosphate 5-phosphatase INPP5E: INPP5E (114201889); synaptojanin: SYNJ2 (114209223), SYNJ1 (114218275).
  1-Phosphatidyl-1D-myo-inositol 4-phosphate <=> 1-Phosphatidyl-1D-myo-inositol 3,4-bisphosphate. ATP + 1-Phosphatidyl-1D-myo-inositol 4-phosphate <=> ADP + 1-Phosphatidyl-1D-myo-inositol 3,4-bisphosphate (R05795, EC 2.7.1.154). Catalysed by phosphatidylinositol-4-phosphate 3-kinase: PIK3C2A, PIK3C2G, PIK3C2B.
  1-Phosphatidyl-1D-myo-inositol 3,4-bisphosphate <=> 1-Phosphatidyl-1D-myo-inositol 3-phosphate. 1-Phosphatidyl-1D-myo-inositol 3,4-bisphosphate + H2O <=> 1-Phosphatidyl-1D-myo-inositol 3-phosphate + Orthophosphate (R07299, EC 3.1.3.66). Catalysed by inositol polyphosphate-4-phosphatase: INPP4B, INPP4A.
  (GlcN)1 (Ino-P)1 <=> 6-(alpha-D-glucosaminyl)-1D-myo-inositol. G00144 + H2O <=> 6-(alpha-D-glucosaminyl)-1D-myo-inositol + Phosphatidate (R06623, EC 3.1.4.50). Catalysed by glycosylphosphatidylinositol phospholipase D: GPLD1 (114212585).
  (GlcN)1 (Ino(acyl)-P)1 (Man)3 (EtN)1 (P)1 <=> (GlcN)1 (Ino(acyl)-P)1 (Man)4 (EtN)1 (P)1. Dolichyl phosphate D-mannose + G00149 <=> Dolichyl phosphate + G00140 (R07129, EC 2.4.1.-). Catalysed by GPI mannosyltransferase 4: PIGZ (114206942).
  (GlcN)1 (Ino(acyl)-P)1 (Man)4 (EtN)1 (P)1 <=> (GlcN)1 (Ino(acyl)-P)1 (Man)4 (EtN)2 (P)2. Phosphatidylethanolamine + G00140 <=> 1,2-Diacyl-sn-glycerol + G00141 (R05923, EC 2.7.-.-). Catalysed by GPI ethanolamine phosphate transferase 2/3 subunit F: PIGF; GPI ethanolamine phosphate transferase 3 subunit O: PIGO.
  (GlcN)1 (Ino(acyl)-P)1 (Man)4 (EtN)2 (P)2 <=> (GlcN)1 (Ino(acyl)-P)1 (Man)4 (EtN)3 (P)3. Phosphatidylethanolamine + G00141 <=> 1,2-Diacyl-sn-glycerol + G00151 (R05924, EC 2.7.-.-). Catalysed by GPI ethanolamine phosphate transferase 2/3 subunit F: PIGF; ethanolamine phosphate transferase 2 subunit G: PIGG.
  Menaquinone <=> Menaquinol. Menaquinone + H+ + NADH <=> Menaquinol + NAD+ (R02964, EC 1.6.5.2). Catalysed by NAD(P)H dehydrogenase (quinone): NQO1 (114201559).
  2-Polyprenyl-6-methoxyphenol <=> 2-Polyprenyl-6-methoxy-1,4-benzoquinone. 2-Polyprenyl-6-methoxyphenol + Oxygen <=> 2-Polyprenyl-6-methoxy-1,4-benzoquinone + H2O (R08773, EC 1.14.13.-). Catalysed by 4-hydroxy-3-polyprenylbenzoate 5-hydroxylase / 2-methoxy-6-polyprenylphenol 4-hydroxylase: COQ6.
  2-Polyprenyl-6-methoxy-1,4-benzoquinone <=> 2-Polyprenyl-3-methyl-6-methoxy-1,4-benzoquinone. 2-Polyprenyl-6-methoxy-1,4-benzoquinone + S-Adenosyl-L-methionine <=> 2-Polyprenyl-3-methyl-6-methoxy-1,4-benzoquinone + S-Adenosyl-L-homocysteine (R08774). Catalysed by 2-methoxy-6-polyprenyl-1,4-benzoquinol methylase: COQ5.
  2-Polyprenyl-3-methyl-6-methoxy-1,4-benzoquinone <=> 2-Polyprenyl-3-methyl-5-hydroxy-6-methoxy-1,4-benzoquinone. 2-Polyprenyl-3-methyl-6-methoxy-1,4-benzoquinone + Reduced acceptor + Oxygen <=> 2-Polyprenyl-3-methyl-5-hydroxy-6-methoxy-1,4-benzoquinone + Acceptor + H2O (R08775, EC 1.14.13.-). Catalysed by 3-demethoxyubiquinol 3-hydroxylase: COQ7.
  L-Homocysteine <=> L-Methionine. S-Methyl-L-methionine + L-Homocysteine <=> 2 L-Methionine (R11063, EC 2.1.1.10). Catalysed by homocysteine S-methyltransferase: BHMT2 (114217594).
  UDP-glucose <=> D-Glucose 1-phosphate. UDP-glucose + H2O <=> UMP + D-Glucose 1-phosphate (R00287, EC 3.6.1.9). Catalysed by ectonucleotide pyrophosphatase/phosphodiesterase family member 1/3: ENPP1, ENPP3.
  Sucrose <=> D-Glucose + D-Fructose. Sucrose + H2O <=> D-Fructose + D-Glucose (R00801, EC 3.2.1.10, 3.2.1.20, 3.2.1.48). Catalysed by sucrase-isomaltase: SI; maltase-glucoamylase: MGAM; lysosomal alpha-glucosidase: GAA (114216122); neutral alpha-glucosidase C: GANC (114201671).
  D-Glucose 1-phosphate <=> alpha-D-Glucose 1,6-bisphosphate. 3-Phospho-D-glyceroyl phosphate + D-Glucose 1-phosphate <=> 3-Phospho-D-glycerate + alpha-D-Glucose 1,6-bisphosphate (R01660, EC 2.7.1.106). Catalysed by glucose-1,6-bisphosphate synthase: PGM2L1 (114218743).
  alpha,alpha-Trehalose <=> D-Glucose. alpha,alpha-Trehalose + H2O <=> 2 D-Glucose (R00010, EC 3.2.1.28). Catalysed by alpha,alpha-trehalase: TREH (114211413).
  Cellobiose <=> D-Glucose. Cellobiose + H2O <=> 2 D-Glucose (R00306, EC 3.2.1.21). Catalysed by beta-glucosidase: 114196607.
  Cellodextrin <=> Cellobiose. Cellodextrin + (n-2) H2O <=> (n-2) D-Glucose + Cellobiose (R02887, EC 3.2.1.21). Catalysed by beta-glucosidase: 114196607.
  beta-D-Glucoside <=> D-Glucose. beta-D-Glucoside + H2O <=> D-Glucose + ROH (R03527, EC 3.2.1.21). Catalysed by beta-glucosidase: 114196607.
  UDP-glucuronate <=> D-Glucuronate. UDP-glucuronate + H2O <=> UDP + D-Glucuronate (R08615, EC 2.4.1.17). Catalysed by glucuronosyltransferase: UGT2B4, 114206768, 114210724, 114210832.
  D-Glucuronolactone <=> D-Glucarate. D-Glucuronolactone + NAD+ + 2 H2O <=> D-Glucarate + NADH + H+ (R02957, EC 1.2.1.3). Catalysed by aldehyde dehydrogenase (NAD+): ALDH3A2, ALDH16A1, ALDH1B1, 114217289, 114218492, 114219023, ALDH2, 114224513; aldehyde dehydrogenase family 9 member A1: ALDH9A1; aldehyde dehydrogenase family 7 member A1: ALDH7A1.
  L-Arabitol <=> L-Arabinose. L-Arabitol + NAD+ <=> L-Arabinose + NADH + H+ (R01758, EC 1.1.1.21). Catalysed by aldehyde reductase: AKR1B1 (114211714).
  L-Arabitol <=> L-Arabinose. L-Arabitol + NADP+ <=> L-Arabinose + NADPH + H+ (R01759, EC 1.1.1.21). Catalysed by aldehyde reductase: AKR1B1.
  (GlcNAc)3 (Man)3 (Asn)1 <=> (GlcNAc)3 (LFuc)1 (Man)3 (Asn)1. GDP-L-fucose + G00014 <=> GDP + G10770 (R09319, EC 2.4.1.68). Catalysed by glycoprotein 6-alpha-L-fucosyltransferase: FUT8.
  (Gal)1 (GlcNAc)3 (LFuc)1 (Man)3 (Asn)1 <=> (Gal)1 (GlcNAc)2 (LFuc)1 (Man)3 (Asn)1. G13057 + H2O <=> N-Acetyl-D-glucosamine + G13058 (R09323, EC 3.2.1.52). Catalysed by hexosaminidase: HEXD (114216119).
  Indole-3-acetaldehyde <=> Indole-3-acetate. Indole-3-acetaldehyde + NAD+ + H2O <=> Indole-3-acetate + NADH + H+ (R02678, EC 1.2.1.3). Catalysed by aldehyde dehydrogenase (NAD+): ALDH3A2, ALDH16A1, ALDH1B1, 114217289, 114218492, 114219023, ALDH2, 114224513; aldehyde dehydrogenase family 9 member A1: ALDH9A1; aldehyde dehydrogenase family 7 member A1: ALDH7A1.
  L-Tryptophan <=> Indolepyruvate. L-Tryptophan + H2O + Oxygen <=> Indolepyruvate + Ammonia + Hydrogen peroxide (R00677, EC 1.4.3.2). Catalysed by L-amino-acid oxidase: IL4I1, 114224205.
  3,4-Dihydroxyphenylacetaldehyde <=> 3,4-Dihydroxyphenylacetate. 3,4-Dihydroxyphenylacetaldehyde + NAD+ + H2O <=> 3,4-Dihydroxyphenylacetate + NADH + H+ (R03300, EC 1.2.1.5). Catalysed by aldehyde dehydrogenase (NAD(P)+): ALDH3A1, ALDH3B1, ALDH3B2.
  3,4-Dihydroxyphenylacetaldehyde <=> 3,4-Dihydroxyphenylacetate. 3,4-Dihydroxyphenylacetaldehyde + NADP+ + H2O <=> 3,4-Dihydroxyphenylacetate + NADPH + H+ (R03302, EC 1.2.1.5). Catalysed by aldehyde dehydrogenase (NAD(P)+): ALDH3A1, ALDH3B1, ALDH3B2.
  L-Formylkynurenine <=> Formylanthranilate. L-Formylkynurenine + H2O <=> Formylanthranilate + L-Alanine (R03936, EC 3.7.1.3). Catalysed by kynureninase: KYNU.
  Formylanthranilate <=> Anthranilate. Formylanthranilate + H2O <=> Formate + Anthranilate (R00988, EC 3.5.1.9). Catalysed by arylformamidase: AFMID.
  Anthranilate <=> L-Kynurenine. L-Kynurenine + H2O <=> Anthranilate + L-Alanine (R00987, EC 3.7.1.3). Catalysed by kynureninase: KYNU.
  L-Kynurenine <=> 4-(2-Aminophenyl)-2,4-dioxobutanoate. L-Kynurenine + 2-Oxoglutarate <=> 4-(2-Aminophenyl)-2,4-dioxobutanoate + L-Glutamate (R01956, EC 2.6.1.7). Catalysed by kynurenine---oxoglutarate transaminase / cysteine-S-conjugate beta-lyase / glutamine---phenylpyruvate transaminase: KYAT3, KYAT1; kynurenine/2-aminoadipate aminotransferase: AADAT.
  3-Hydroxyanthranilate <=> Cinnavalininate. 2 3-Hydroxyanthranilate + 4 Oxygen <=> Cinnavalininate + 2 Superoxide + 2 Hydrogen peroxide + 2 H+ (R02670, EC 1.11.1.6). Catalysed by catalase: CAT.
  Nicotinate D-ribonucleotide <=> Nicotinate. Nicotinate D-ribonucleotide + Diphosphate + ADP + Orthophosphate <=> Nicotinate + 5-Phospho-alpha-D-ribose 1-diphosphate + ATP + H2O + H+ (R01724, EC 6.3.4.21). Catalysed by nicotinate phosphoribosyltransferase: NAPRT (114201057).
  Nicotinamide <=> 1-Methylnicotinamide. S-Adenosyl-L-methionine + Nicotinamide + H+ <=> S-Adenosyl-L-homocysteine + 1-Methylnicotinamide (R01269, EC 2.1.1.1). Catalysed by nicotinamide N-methyltransferase: NNMT (114211419).
  1-Methylnicotinamide <=> N1-Methyl-4-pyridone-5-carboxamide. 1-Methylnicotinamide + Oxygen + H2O <=> N1-Methyl-4-pyridone-5-carboxamide + Hydrogen peroxide + H+ (R04085, EC 1.2.3.1). Catalysed by aldehyde oxidase: AOX1, 114225005, 114225222.
  1-Methylnicotinamide <=> N1-Methyl-2-pyridone-5-carboxamide. 1-Methylnicotinamide + Oxygen + H2O <=> N1-Methyl-2-pyridone-5-carboxamide + Hydrogen peroxide + H+ (R08408, EC 1.2.3.1). Catalysed by aldehyde oxidase: AOX1, 114225005, 114225222.
  Nicotinate D-ribonucleotide <=> Deamino-NAD+. Deamino-NAD+ + H2O <=> AMP + Nicotinate D-ribonucleotide (R03004, EC 3.6.1.22, 3.6.1.9). Catalysed by ectonucleotide pyrophosphatase/phosphodiesterase family member 1/3: ENPP1, ENPP3; NAD+ diphosphatase: NUDT12 (114208667), NUDT13 (114214173).
  Nicotinate D-ribonucleotide <=> Nicotinate D-ribonucleoside. Nicotinate D-ribonucleotide + H2O <=> Nicotinate D-ribonucleoside + Orthophosphate (R03346, EC 3.1.3.5). Catalysed by 5'-nucleotidase: NT5M, NT5C2, NT5C1B, NT5C, NT5DC4, NT5C1A; 5'-nucleotidase: NT5E.
  Nicotinate D-ribonucleoside <=> Nicotinate. Nicotinate D-ribonucleoside + Orthophosphate <=> Nicotinate + alpha-D-Ribose 1-phosphate + H+ (R02295, EC 2.4.2.1). Catalysed by purine-nucleoside phosphorylase: 114209701, PNP.
  Nicotinate D-ribonucleotide <=> Nicotinate D-ribonucleoside. Nicotinate D-ribonucleotide + ADP <=> Nicotinate D-ribonucleoside + ATP (R03347, EC 2.7.1.173). Catalysed by nicotinamide/nicotinate riboside kinase: NMRK1 (114202328).
  NAD+ <=> Nicotinamide. NAD+ + H2O <=> Nicotinamide + ADP-ribose (R00102, EC 3.2.2.6). Catalysed by ADP-ribosyl cyclase 1: CD38 (114196716); ADP-ribosyl cyclase 2: BST1 (114198536); NAD(+) hydrolase SARM1: SARM1 (114213824).
  NAD+ <=> NADP+. ATP + NAD+ <=> ADP + NADP+ (R00104, EC 2.7.1.23). Catalysed by NAD+ kinase: NADK2 (114204771), NADK (114213194).
  NAD+ <=> Nicotinamide. NAD+ + Histone N6-acetyl-L-lysine + H2O <=> Nicotinamide + Histone-L-lysine + O-Acetyl-ADP-ribose + H+ (R10633, EC 2.3.1.286). Catalysed by NAD-dependent protein deacetylase sirtuin 1: SIRT1 (114214155); NAD-dependent protein deacetylase sirtuin 2: SIRT2 (114198944); NAD-dependent protein deacetylase sirtuin 3: SIRT3 (114201523); NAD-dependent protein deacetylase/lipoamidase sirtuin 4: SIRT4 (114219154); NAD-dependent protein deacetylase sirtuin 5: SIRT5 (114212567); NAD-dependent protein deacetylase sirtuin 6: SIRT6 (114226327); NAD-dependent protein deacetylase sirtuin 7: SIRT7 (114216077).
  NAD+ <=> Nicotinamide. NAD+ + Protein N6-acetyl-L-lysine + H2O <=> Nicotinamide + Protein lysine + O-Acetyl-ADP-ribose + H+ (R10634, EC 2.3.1.286). Catalysed by NAD-dependent protein deacetylase sirtuin 1: SIRT1; NAD-dependent protein deacetylase sirtuin 2: SIRT2; NAD-dependent protein deacetylase sirtuin 3: SIRT3; NAD-dependent protein deacetylase/lipoamidase sirtuin 4: SIRT4; NAD-dependent protein deacetylase sirtuin 5: SIRT5; NAD-dependent protein deacetylase sirtuin 6: SIRT6; NAD-dependent protein deacetylase sirtuin 7: SIRT7.
  NAD+ <=> NADP+. NADPH + NAD+ + H+ <=> NADP+ + NADH + H+ (R13176, EC 7.1.1.1). Catalysed by proton-translocating NAD(P)+ transhydrogenase: NNT (114204773).
  dGDP <=> dGTP. dGTP + Pyruvate <=> dGDP + Phosphoenolpyruvate (R01858, EC 2.7.1.40). Catalysed by pyruvate kinase: PKM; pyruvate kinase isozymes R/L: PKLR.
  dGDP <=> dGMP. ATP + dGMP <=> ADP + dGDP (R02090, EC 2.7.4.8). Catalysed by guanylate kinase: GUK1.
  dCDP <=> dCMP. ATP + dCMP <=> ADP + dCDP (R01665, EC 2.7.4.14). Catalysed by UMP-CMP kinase: CMPK1, 114213667; UMP-CMP kinase 2, mitochondrial: CMPK2.
  dCDP <=> dCMP. dCDP + H2O <=> dCMP + Orthophosphate (R01667, EC 3.6.1.12). Catalysed by dCTP diphosphatase: DCTPP1.
  Links Enzyme N6-(lipoyl)lysine + 4-Methyl-2-oxopentanoate and [Dihydrolipoyllysine-residue (2-methylpropanoyl)transferase] S-(3-methylbutanoyl)dihydrolipoyllysine. 4-Methyl-2-oxopentanoate + Enzyme N6-(lipoyl)lysine <=> [Dihydrolipoyllysine-residue (2-methylpropanoyl)transferase] S-(3-methylbutanoyl)dihydrolipoyllysine + CO2 (R01702, EC 1.2.4.4). Catalysed by 2-oxoisovalerate dehydrogenase E1 component subunit alpha: BCKDHA; 2-oxoisovalerate dehydrogenase E1 component subunit beta: BCKDHB.
  L-Arginine <=> N(omega)-Hydroxyarginine. L-Arginine + Oxygen + NADPH + H+ <=> N(omega)-Hydroxyarginine + NADP+ + H2O (R00558, EC 1.14.13.39). Catalysed by nitric-oxide synthase, brain: NOS1 (114219124); nitric-oxide synthase, inducible: NOS2 (114214012); nitric-oxide synthase, endothelial: NOS3 (114198019).
  N(omega)-Hydroxyarginine <=> Nitric oxide. NADPH + 2 N(omega)-Hydroxyarginine + 2 Oxygen + H+ <=> NADP+ + 2 Nitric oxide + 2 L-Citrulline + 2 H2O (R00111, EC 1.14.13.39). Catalysed by nitric-oxide synthase, brain: NOS1; nitric-oxide synthase, inducible: NOS2; nitric-oxide synthase, endothelial: NOS3.
  4-Guanidinobutanoate <=> 4-Aminobutanoate. L-Arginine + 4-Aminobutanoate <=> L-Ornithine + 4-Guanidinobutanoate (R01989, EC 2.1.4.1). Catalysed by glycine amidinotransferase: GATM.
  4-Aminobutanoate <=> Homocarnosine. ATP + L-Histidine + 4-Aminobutanoate <=> ADP + Orthophosphate + Homocarnosine (R01991, EC 6.3.2.11). Catalysed by carnosine synthase: CARNS1.
  4-Aminobutanoate <=> Homocarnosine. Homocarnosine + H2O <=> 4-Aminobutanoate + L-Histidine (R01992, EC 3.4.13.18, 3.4.13.20). Catalysed by beta-Ala-His dipeptidase: CNDP1; cytosolic nonspecific dipeptidase: CNDP2.
  4-Guanidinobutanoate <=> 4-Aminobutanoate. 4-Guanidinobutanoate + H2O <=> 4-Aminobutanoate + Urea (R01990, EC 3.5.3.7). Catalysed by taurocyamine/4-guanidinobutanoate/3-guanidinopropanoate hydrolase: AGMAT (114213416).
  D-Arginine <=> 5-Guanidino-2-oxopentanoate. D-Arginine + H2O + Oxygen <=> 5-Guanidino-2-oxopentanoate + Ammonia + Hydrogen peroxide (R02923, EC 1.4.3.3). Catalysed by D-amino-acid oxidase: DAO.
  L-Citrulline <=> L-Arginine. 2 L-Arginine + 4 Oxygen + 3 NADPH + 3 H+ <=> 2 Nitric oxide + 2 L-Citrulline + 3 NADP+ + 4 H2O (R00557, EC 1.14.13.39). Catalysed by nitric-oxide synthase, brain: NOS1; nitric-oxide synthase, inducible: NOS2; nitric-oxide synthase, endothelial: NOS3.
  Pyridoxal phosphate <=> Pyridoxamine phosphate. Pyridoxamine phosphate + H2O + Oxygen <=> Pyridoxal phosphate + Ammonia + Hydrogen peroxide (R00277, EC 1.4.3.5). Catalysed by pyridoxamine 5'-phosphate oxidase: PNPO.
  Pyridoxamine phosphate <=> Pyridoxamine. ATP + Pyridoxamine <=> ADP + Pyridoxamine phosphate (R02493, EC 2.7.1.35). Catalysed by pyridoxine kinase: PDXK.
  Pyridoxamine phosphate <=> Pyridoxamine. Pyridoxamine + Orthophosphate <=> Pyridoxamine phosphate + H2O (R02494, EC 3.1.3.74). Catalysed by pyridoxal phosphatase: PDXP; pyridoxal phosphate phosphatase PHOSPHO2: PHOSPHO2.
  D-Gluconic acid <=> D-Glucono-1,5-lactone. D-Glucono-1,5-lactone + H2O <=> D-Gluconic acid (R01519, EC 3.1.1.17). Catalysed by gluconolactonase: RGN.
  D-Gluconic acid <=> 6-Phospho-D-gluconate. ATP + D-Gluconic acid <=> ADP + 6-Phospho-D-gluconate (R01737, EC 2.7.1.12). Catalysed by gluconokinase: IDNK (114223344).
  Tryptamine <=> Indole-3-acetaldehyde. Tryptamine + H2O + Oxygen <=> Indole-3-acetaldehyde + Ammonia + Hydrogen peroxide (R02173, EC 1.4.3.22, 1.4.3.4). Catalysed by monoamine oxidase: MAOB, MAOA; diamine oxidase: AOC1 (114198028).
  Pregnenolone <=> 3beta-Hydroxypregn-5-en-20-one sulfate. Pregnenolone + Sulfate <=> 3beta-Hydroxypregn-5-en-20-one sulfate + H2O (R08942, EC 3.1.6.2). Catalysed by steryl-sulfatase: STS.
  Pregnenolone <=> 3beta-Hydroxypregn-5-en-20-one sulfate. Pregnenolone + 3'-Phosphoadenylyl sulfate <=> 3beta-Hydroxypregn-5-en-20-one sulfate + Adenosine 3',5'-bisphosphate (R08978, EC 2.8.2.2). Catalysed by alcohol sulfotransferase: SULT2B1.
  17alpha-Hydroxyprogesterone <=> Androstenedione. 17alpha-Hydroxyprogesterone + [Reduced NADPH---hemoprotein reductase] + Oxygen <=> Androstenedione + Acetate + [Oxidized NADPH---hemoprotein reductase] + H2O (R08518, EC 1.14.14.32). Catalysed by steroid 17alpha-monooxygenase / 17alpha-hydroxyprogesterone deacetylase: CYP17A1.
  Androstenedione <=> 11beta-Hydroxyandrost-4-ene-3,17-dione. 2 Reduced adrenal ferredoxin + Androstenedione + Oxygen + 2 H+ <=> 11beta-Hydroxyandrost-4-ene-3,17-dione + 2 Oxidized adrenal ferredoxin + H2O (R02725, EC 1.14.15.4). Catalysed by steroid 11beta-monooxygenase: 114204069, 114204070.
  11beta-Hydroxyandrost-4-ene-3,17-dione <=> Adrenosterone. 11beta-Hydroxyandrost-4-ene-3,17-dione + NADP+ <=> Adrenosterone + NADPH + H+ (R04758, EC 1.1.1.146). Catalysed by corticosteroid 11-beta-dehydrogenase isozyme 1: HSD11B1, HSD11B1L.
  Androstenedione <=> 5alpha-Androstane-3,17-dione. 5alpha-Androstane-3,17-dione + NADP+ <=> Androstenedione + NADPH + H+ (R10242, EC 1.3.1.22). Catalysed by 3-oxo-5-alpha-steroid 4-dehydrogenase 1: SRD5A1; 3-oxo-5-alpha-steroid 4-dehydrogenase 2: SRD5A2; 3-oxo-5-alpha-steroid 4-dehydrogenase 3 / polyprenol reductase: SRD5A3.
  5alpha-Androstane-3,17-dione <=> Dihydrotestosterone. 5alpha-Androstane-3,17-dione + NADPH + H+ <=> Dihydrotestosterone + NADP+ (R13220, EC 1.1.1.51, 1.1.1.64). Catalysed by aldo-keto reductase family 1 member C3: 114217720; testosterone 17beta-dehydrogenase (NADP+): HSD17B3.
  5alpha-Androstane-3,17-dione <=> Dihydrotestosterone. 5alpha-Androstane-3,17-dione + NADH + H+ <=> Dihydrotestosterone + NAD+ (R13221, EC 1.1.1.51). Catalysed by aldo-keto reductase family 1 member C3: 114217720.
  Androsterone <=> 5alpha-Androstane-3,17-dione. Androsterone + NAD+ <=> 5alpha-Androstane-3,17-dione + NADH + H+ (R02476, EC 1.1.1.239, 1.1.1.-). Catalysed by 17beta-estradiol 17-dehydrogenase / all-trans-retinol dehydrogenase (NAD+) / 3alpha(17beta)-hydroxysteroid dehydrogenase (NAD+): HSD17B6; 11-cis-retinol dehydrogenase / 3alpha-hydroxysteroid dehydrogenase: RDH5; retinol dehydrogenase / 3alpha-hydroxysteroid dehydrogenase: DHRS9.
  Androsterone <=> Androsterone glucuronide. Androsterone + UDP-glucuronate <=> Androsterone glucuronide + UDP (R02478, EC 2.4.1.17). Catalysed by glucuronosyltransferase: UGT2B4, 114206768, 114210724, 114210832.
  Progesterone <=> 5beta-Pregnane-3,20-dione. 5beta-Pregnane-3,20-dione + Acceptor <=> Progesterone + Reduced acceptor (R02215, EC 1.3.99.6). Catalysed by 3-oxo-5-beta-steroid 4-dehydrogenase: AKR1D1.
  Progesterone <=> 11beta-Hydroxyprogesterone. Progesterone + 2 Reduced ferredoxin + Oxygen + 2 H+ <=> 11beta-Hydroxyprogesterone + 2 Oxidized ferredoxin + H2O (R02218, EC 1.14.15.4). Catalysed by steroid 11beta-monooxygenase: 114204069, 114204070.
  11beta-Hydroxyprogesterone <=> Corticosterone. 11beta-Hydroxyprogesterone + [Reduced NADPH---hemoprotein reductase] + Oxygen <=> Corticosterone + [Oxidized NADPH---hemoprotein reductase] + H2O (R03849, EC 1.14.14.16). Catalysed by steroid 21-monooxygenase: CYP21A2.
  Progesterone <=> 5beta-Pregnane-3,20-dione. Progesterone + NADPH + H+ <=> 5beta-Pregnane-3,20-dione + NADP+ (R02219, EC 1.3.1.3). Catalysed by 3-oxo-5-beta-steroid 4-dehydrogenase: AKR1D1.
  Dehydroepiandrosterone <=> Dehydroepiandrosterone sulfate. Dehydroepiandrosterone sulfate + H2O <=> Dehydroepiandrosterone + Sulfate (R03404, EC 3.1.6.2). Catalysed by steryl-sulfatase: STS.
  Dehydroepiandrosterone <=> Dehydroepiandrosterone sulfate. 3'-Phosphoadenylyl sulfate + Dehydroepiandrosterone <=> Adenosine 3',5'-bisphosphate + Dehydroepiandrosterone sulfate (R03405, EC 2.8.2.2). Catalysed by alcohol sulfotransferase: SULT2B1.
  Estrone <=> Estradiol-17beta. Estradiol-17beta + NAD+ <=> Estrone + NADH + H+ (R02352, EC 1.1.1.51, 1.1.1.62). Catalysed by 17beta-estradiol 17-dehydrogenase: HSD17B1 (114201351); aldo-keto reductase family 1 member C3: 114217720; 17beta-estradiol 17-dehydrogenase / very-long-chain 3-oxoacyl-CoA reductase: HSD17B12 (114215274); 17beta-estradiol 17-dehydrogenase / 3alpha(17beta)-hydroxysteroid dehydrogenase (NAD+): HSD17B2; 17beta-estradiol 17-dehydrogenase / all-trans-retinol dehydrogenase (NAD+) / 3alpha(17beta)-hydroxysteroid dehydrogenase (NAD+): HSD17B6; 17beta-estradiol 17-dehydrogenase / 3alpha(17beta)-hydroxysteroid dehydrogenase (NAD+) / 3-oxoacyl-[acyl-carrier protein] reductase alpha subunit: HSD17B8; 17beta-estradiol 17-dehydrogenase / 3beta-hydroxysteroid 3-dehydrogenase: HSD17B7.
  Estradiol-17beta <=> 19-Oxotestosterone. 19-Oxotestosterone + Oxygen + [Reduced NADPH---hemoprotein reductase] <=> Estradiol-17beta + Formate + [Oxidized NADPH---hemoprotein reductase] + H2O (R03087, EC 1.14.14.14). Catalysed by aromatase: CYP19A1.
  19-Oxotestosterone <=> 19-Hydroxytestosterone. 19-Hydroxytestosterone + [Reduced NADPH---hemoprotein reductase] + Oxygen <=> 19-Oxotestosterone + [Oxidized NADPH---hemoprotein reductase] + 2 H2O (R04761, EC 1.14.14.14). Catalysed by aromatase: CYP19A1.
  19-Hydroxytestosterone <=> Testosterone. Testosterone + [Reduced NADPH---hemoprotein reductase] + Oxygen <=> 19-Hydroxytestosterone + [Oxidized NADPH---hemoprotein reductase] + H2O (R02501, EC 1.14.14.14). Catalysed by aromatase: CYP19A1.
  Testosterone <=> Androstenediol. Testosterone + H+ + NADH <=> Androstenediol + NAD+ (R02499, EC 1.1.1.145, 5.3.3.1). Catalysed by 3beta-hydroxy-Delta5-steroid dehydrogenase / steroid Delta-isomerase: HSD3B2.
  Androstenediol <=> Dehydroepiandrosterone. Androstenediol + NAD+ <=> Dehydroepiandrosterone + NADH + H+ (R03406, EC 1.1.1.51). Catalysed by aldo-keto reductase family 1 member C3: 114217720.
  Androstenediol <=> Dehydroepiandrosterone. Androstenediol + NADP+ <=> Dehydroepiandrosterone + NADPH + H+ (R03407, EC 1.1.1.51). Catalysed by aldo-keto reductase family 1 member C3: 114217720.
  Estradiol-17beta <=> Estriol. Estradiol-17beta + H+ + Oxygen + NADPH <=> Estriol + NADP+ + H2O (R03089, EC 1.14.14.1). Catalysed by cytochrome P450 family 1 subfamily A1: CYP1A1.
